Lysine biosynthesis in an organism or community that the file does not name
Subsystem of Pseudomonas_E_iridis_S13_bc10_testmultiplegenomes (TheMEMOLab/SalmonMicrobialGenomeAtlas_SMGA), a genome-scale metabolic model of an organism or community that the file does not name. It holds 12 reactions and 11 genes.
The model file names no subsystems; reactions are grouped by the subsystem or pathway that their identifiers have in BiGG, VMH, KEGG or MetaCyc, so a group may be only a fragment of its pathway.

reaction | equation | compartment | EC | gene rule | PMID
N Succinyl LL 2 6 diaminoheptanedioate amidohydrolase | H2O + N-Succinyl-LL-2,6-diaminoheptanedioate <-> Succinate + LL-2,6-Diaminoheptanedioate | cytosol | 3.5.1.18 | Pseudomonas_E_iridis_S13_bc10__testmultiplegenomes.RAST.CDS.3351 | -
LL 2 6 Diaminoheptanedioate 2 epimerase | LL-2,6-Diaminoheptanedioate <-> 26dap_M | cytosol | 5.1.1.7 | Pseudomonas_E_iridis_S13_bc10__testmultiplegenomes.RAST.CDS.1049 or Pseudomonas_E_iridis_S13_bc10__testmultiplegenomes.RAST.CDS.711 or Pseudomonas_E_iridis_S13_bc10__testmultiplegenomes.RAST.CDS.4745 | -
meso 2 6 diaminoheptanedioate carboxy lyase L lysine forming | H+ + 26dap_M -> CO2 + L-Lysine | cytosol | 4.1.1.20 | Pseudomonas_E_iridis_S13_bc10__testmultiplegenomes.RAST.CDS.4746 | -
UDP N acetylmuramoyl L alanyl D glutamate L meso 2 6 diaminoheptanedioate gamma ligase ADP forming | ATP + 26dap_M + UDP-N-acetylmuramoyl-L-alanyl-D-glutamate -> H+ + ADP + Phosphate + UDP-N-acetylmuramoyl-L-alanyl-D-gamma-glutamyl-meso-2,6-diaminopimelate | cytosol | 6.3.2.13 | Pseudomonas_E_iridis_S13_bc10__testmultiplegenomes.RAST.CDS.5605 | -
UDP N acetylmuramoyl L alanyl D glutamyl meso 2 6 diaminoheptanedioate D alanyl D alanine ligaseADP forming | ATP + D-Alanyl-D-alanine + UDP-N-acetylmuramoyl-L-alanyl-D-gamma-glutamyl-meso-2,6-diaminopimelate -> H+ + ADP + Phosphate + UDP-N-acetylmuramoyl-L-alanyl-D-glutamyl-meso-2,6-diaminopimeloyl-D-alanyl-D-alanine | cytosol | 6.3.2.10, 6.3.2.15 | Pseudomonas_E_iridis_S13_bc10__testmultiplegenomes.RAST.CDS.5606 | -
R04336 | l2a6o -> H2O + H+ + 2,3,4,5-Tetrahydrodipicolinate | cytosol | 3.5.99.- | unknown gene | -
2 3 4 5 Tetrahydrodipicolinate NADP plus oxidoreductase | NADP+ + 2,3,4,5-Tetrahydrodipicolinate <-> H+ + NADPH + 2,3-Dihydrodipicolinate | cytosol | 1.3.1.26 | Pseudomonas_E_iridis_S13_bc10__testmultiplegenomes.RAST.CDS.3690 | -
2 3 4 5 tetrahydrodipicolinate NAD plus 4 oxidoreductase | H2O + NAD+ + 2,3,4,5-Tetrahydrodipicolinate <-> H+ + NADH + 2,3-Dihydrodipicolinate | cytosol | 1.17.1.8 | Pseudomonas_E_iridis_S13_bc10__testmultiplegenomes.RAST.CDS.3690 | -
2 3 4 5 tetrahydrodipicolinate NADP plus 4 oxidoreductase | H2O + NADP+ + 2,3,4,5-Tetrahydrodipicolinate <-> H+ + NADPH + 2,3-Dihydrodipicolinate | cytosol | - | Pseudomonas_E_iridis_S13_bc10__testmultiplegenomes.RAST.CDS.3690 | -
L aspartate 4 semialdehyde hydro lyase adding pyruvate and cyclizing 2S 4S 4 hydroxy 2 3 4 5 tetrahydrodipicolinate forming | Pyruvate + L-Aspartate 4-semialdehyde <-> H2O + H+ + 2,3-Dihydrodipicolinate | cytosol | 4.3.3.7 | Pseudomonas_E_iridis_S13_bc10__testmultiplegenomes.RAST.CDS.3084 | -
Succinyl CoA 2 3 4 5 tetrahydropyridine 2 6 dicarboxylate N succinyltransferase | H2O + Succinyl-CoA + 2,3,4,5-Tetrahydrodipicolinate -> CoA + N-Succinyl-2-L-amino-6-oxoheptanedioate | cytosol | 2.3.1.117 | Pseudomonas_E_iridis_S13_bc10__testmultiplegenomes.RAST.CDS.3346 | -
N Succinyl L 2 6 diaminoheptanedioate 2 oxoglutarate amino transferase | 2-Oxoglutarate + N-Succinyl-LL-2,6-diaminoheptanedioate <-> L-Glutamate + N-Succinyl-2-L-amino-6-oxoheptanedioate | cytosol | 2.6.1.17 | Pseudomonas_E_iridis_S13_bc10__testmultiplegenomes.RAST.CDS.3341 | -